D-Glutamine and D-glutamate metabolism /// Peptidoglycan biosynthesis in an organism or community that the file does not name
Subsystem of C__beijerinckii__iCM926 (wbryant/incognito), a genome-scale metabolic model of an organism or community that the file does not name. It holds 3 reactions and 4 genes.

reaction | equation | compartment | EC | gene rule | PMID
GLUR: Glutamate racemase | glu-L <=> glu-D | cytoplasm | 5.1.1.3 | Cbei_0032 or Cbei_3599 | -
UAMAGS: UDP-N-acetylmuramoyl-L-alanyl-D-glutamate synthetase | atp + glu-D + uama => adp + h + pi + uamag | cytoplasm | 6.3.2.9 | Cbei_0107 | -
UAMAS: UDP-N-acetylmuramoyl-L-alanine synthetase | ala-L + atp + uamr => adp + h + pi + uama | cytoplasm | 6.3.2.8 | Cbei_0078 | -